Cofactor and Prosthetic Group Biosynthesis in an organism or community that the file does not name
Subsystem of E. coli iJR904 (bioasp/meneco-pp), a genome-scale metabolic model of an organism or community that the file does not name. It holds 130 reactions.
The model file names no subsystems; reactions are grouped by the subsystem or pathway that their identifiers have in BiGG, VMH, KEGG or MetaCyc, so a group may be only a fragment of its pathway.

- Apoprotein + CoA -> H+ + ACP + Adenosine 3',5'-bisphosphate in the cytosol. Acyl-carrier protein synthase (EC 2.7.8.7), no gene assigned.
- Chorismate + gln-L -> glu-L + 4-amino-4-deoxychorismate in the cytosol. 4-amino-4-deoxychorismate synthase (EC 2.6.1.85), no gene assigned.
- 4-amino-4-deoxychorismate -> Pyruvate + H+ + 4-Aminobenzoate in the cytosol. 4-aminobenzoate synthase (EC 4.1.3.38), no gene assigned.
- 4-Aminobenzoate + 6-hydroxymethyl-dihydropterin pyrophosphate -> Diphosphate + Dihydropteroate in the cytosol. Dihydropteroate synthase (EC 2.5.1.15), no gene assigned.
- ATP C10H12N5O13P3 + Dihydropteroate + glu-L -> ADP C10H12N5O10P2 + H+ + 7,8-Dihydrofolate + Phosphate in the cytosol. Dihydrofolate synthase (EC 6.3.2.12, 6.3.2.17), no gene assigned.
- ATP C10H12N5O13P3 + glu-L + TRNA (Glu) -> Diphosphate + AMP C10H12N5O7P + L-Glutamyl-tRNA(Glu) in the cytosol. Glutamyl-tRNA synthetase (EC 6.1.1, 6.1.1.17, 6.1.1.24), no gene assigned.
- glu-L + 2-Oxo-3-hydroxy-4-phosphobutanoate <-> 2-Oxoglutarate + O-Phospho-4-hydroxy-L-threonine in the cytosol. O-Phospho-4-hydroxy-L-threonine:2-oxoglutarate aminotransferase (EC 2.6.1.52), no gene assigned.
- H2O + O-Phospho-4-hydroxy-L-threonine -> 4-Hydroxy-L-threonine + Phosphate in the cytosol. 4-Hydroxy-L-threonine synthase (EC 4.2.3, 4.2.3.1), no gene assigned.
- 1-deoxy-D-xylulose 5-phosphate + NAD+ + O-Phospho-4-hydroxy-L-threonine -> CO2 + H+ + 2 H2O + Phosphate + Pyridoxine 5'-phosphate + NADH in the cytosol. Pyridoxine 5'-phosphate synthase, no gene assigned.
- NAD+ + Pyridoxine 5'-phosphate -> H+ + Pyridoxal 5'-phosphate + NADH in the cytosol. Pyridoxine 5'-phosphate oxidase (anaerboic, no gene assigned.
- ala-D + Pyridoxal 5'-phosphate -> Pyruvate + Pyridoxamine 5'-phosphate in the cytosol. D-alanine transaminase, no gene assigned.
- H2O + Pyridoxamine 5'-phosphate -> Pyridoxamine + Phosphate in the cytosol. Hypothetical enyme (EC 3.1.3.74), no gene assigned.
- ATP C10H12N5O13P3 + Pyridoxamine -> Pyridoxamine 5'-phosphate + ADP C10H12N5O10P2 + H+ in the cytosol. Pyridoxamine kinase (EC 2.7.1.35), no gene assigned.
- H2O + O2 + Pyridoxamine 5'-phosphate -> Hydrogen peroxide + Pyridoxal 5'-phosphate + Ammonium in the cytosol. Pyridoxamine 5'-phosphate oxidase (EC 1.4.3.5), no gene assigned.
- H2O + Pyridoxine 5'-phosphate -> Pyridoxine + Phosphate in the cytosol. Pyridoxine 5-phosphate phosphatase (EC 3.1.3.74), no gene assigned.
- ATP C10H12N5O13P3 + Pyridoxine -> ADP C10H12N5O10P2 + H+ + Pyridoxine 5'-phosphate in the cytosol. Pyridoxine kinase (EC 2.7.1.35), no gene assigned.
- Adenosyl cobinamide + ATP C10H12N5O13P3 -> ADP C10H12N5O10P2 + H+ + Adenosyl cobinamide phosphate in the cytosol. Adenosyl cobinamide kinase (EC 2.7.1.156), no gene assigned.
- Adenosine-GDP-cobinamide + N1-(alpha-D-ribosyl)-5,6-dimethylbenzimidazole -> H+ + GMP C10H12N5O8P + Adenosylcobalamin in the cytosol. Adenosylcobalamin 5'-phosphate synthase (EC 2.7.8.26), no gene assigned.
- ATP C10H12N5O13P3 + Cob(I)alamin + H+ <-> Adenosylcobalamin + Inorganic triphosphate in the cytosol. Cob(I)alamin adenosyltransferase (EC 2.5.1.17), no gene assigned.
- 8-Amino-7-oxononanoate + S-Adenosyl-L-methionine <-> 7,8-Diaminononanoate + S-Adenosyl-4-methylthio-2-oxobutanoate in the cytosol. Adenosylmethionine-8-amino-7-oxononanoate transaminase (EC 2.6.1.62), no gene assigned.
- ATP C10H12N5O13P3 + CO2 + 7,8-Diaminononanoate -> ADP C10H12N5O10P2 + 3 H+ + Phosphate + Dethiobiotin in the cytosol. Dethiobiotin synthase (EC 6.3.3.3), no gene assigned.
- S-Adenosyl-L-methionine + Dethiobiotin + Sulfur -> H+ + Biotin + dad-5 + met-L in the cytosol. Biotin synthase (EC 2.8.1.6), no gene assigned.
- dad-5 + H2O -> 5'-deoxyribose + Adenine in the cytosol. 5'-deoxyadenosine nuclosidase, no gene assigned.
- 5-amino-1-(5-phospho-D-ribosyl)imidazole + H2O + NAD+ -> 3 H+ + 4-Amino-2-methyl-5-phosphomethylpyrimidine + 2 Formate + NADH in the cytosol. 4-amino-2-methyl-5-phosphomethylpyrimidine synthetase, no gene assigned.
- 4-Amino-2-methyl-5-phosphomethylpyrimidine + ATP C10H12N5O13P3 -> ADP C10H12N5O10P2 + 2-Methyl-4-amino-5-hydroxymethylpyrimidine diphosphate in the cytosol. Phosphomethylpyrimidine kinase (EC 2.7.4.7), no gene assigned.
- 2-Methyl-4-amino-5-hydroxymethylpyrimidine diphosphate + H2O -> H+ + 4-Amino-2-methyl-5-phosphomethylpyrimidine + Phosphate in the cytosol. 2-Methyl-4-amino-5-hydroxymethylpyrimidine diphosphatase, no gene assigned.
- 5-Amino-6-(5'-phosphoribosylamino)uracil + H+ + NADPH -> NADP+ + 5-Amino-6-(5'-phosphoribitylamino)uracil in the cytosol. 5-amino-6-(5-phosphoribosylamino)uracil reductase (EC 1.1.1.193), no gene assigned.
- asp-L + H+ -> CO2 + ala-B in the cytosol. Aspartate 1-decarboxylase (EC 4.1.1.11, 4.1.1.15), no gene assigned.
- ala-B + ATP C10H12N5O13P3 + (R)-Pantoate -> H+ + Diphosphate + AMP C10H12N5O7P + (R)-Pantothenate in the cytosol. Pantothenate synthase (EC 6.3.2.1), no gene assigned.
- ATP C10H12N5O13P3 + (R)-Pantothenate -> ADP C10H12N5O10P2 + H+ + D-4'-Phosphopantothenate in the cytosol. Pantothenate kinase (EC 2.7.1.33), no gene assigned.
- D-4'-Phosphopantothenate + CTP C9H12N3O14P3 + cys-L -> H+ + N-((R)-4-Phosphopantothenoyl)-L-cysteine + Diphosphate + CMP C9H12N3O8P in the cytosol. Phosphopantothenate-cysteine ligase (EC 6.3.2.5), no gene assigned.
- asp-L + Ubiquinone-8 -> H+ + Iminoaspartate + Ubiquinol-8 in the cytosol. L-aspartate oxidase, no gene assigned.
- Dihydroxyacetone phosphate + Iminoaspartate -> 2 H2O + Quinolinate + Phosphate in the cytosol. Quinolinate synthase (EC 2.5.1.72), no gene assigned.
- 2 H+ + 5-Phospho-alpha-D-ribose 1-diphosphate + Quinolinate -> CO2 + Diphosphate + Nicotinate D-ribonucleotide in the cytosol. Nicotinate-nucleotide diphosphorylase (carboxylating) (EC 2.4.2.19), no gene assigned.
- 5,6-Dimethylbenzimidazole + Nicotinate D-ribonucleotide -> H+ + Nicotinate + N1-(5-Phospho-alpha-D-ribosyl)-5,6-dimethylbenzimidazole in the cytosol. Nicotinate-nucleotide dimethylbenzimidazole phosphoribosyltransferase (EC 2.4.2.21), no gene assigned.
- ATP C10H12N5O13P3 + H2O + Nicotinate + 5-Phospho-alpha-D-ribose 1-diphosphate -> ADP C10H12N5O10P2 + Diphosphate + Phosphate + Nicotinate D-ribonucleotide in the cytosol. Nicotinic acid mononucleotide pyrophosphorylase (EC 6.3.4.21), no gene assigned.
- asp-L + Menaquinone 8 -> H+ + Menaquinol 8 + Iminoaspartate in the cytosol. L-aspartate oxidase, no gene assigned.
- asp-L + Fumarate -> Succinate + H+ + Iminoaspartate in the cytosol. L-aspartate oxidase (EC 1.5.99), no gene assigned.
- asp-L + O2 -> H+ + Hydrogen peroxide + Iminoaspartate in the cytosol. L-aspartate oxidase (EC 1.4.3.16), no gene assigned.
- D-biotin d-sulfoxide + H+ + NADPH -> NADP+ + H2O + Biotin in the cytosol. Biotin sulfoxide reductase (EC 1.-.-.-), no gene assigned.
- Chorismate -> Pyruvate + 4-Hydroxybenzoate in the cytosol. Chorismate pyruvate lyase (EC 4.1.3.40), no gene assigned.
- 4-Hydroxybenzoate + All-trans-Octaprenyl diphosphate -> 3-Octaprenyl-4-hydroxybenzoate + Diphosphate in the cytosol. Hydroxybenzoate octaprenyltransferase (EC 2.5.1.39), no gene assigned.
- 3-Octaprenyl-4-hydroxybenzoate + H+ -> CO2 + 2-Octaprenylphenol in the cytosol. Octaprenyl-hydroxybenzoate decarboxylase (EC 4.1.1.98), no gene assigned.
- 2-Octaprenylphenol + 0.5 O2 -> 2-Octaprenyl-6-hydroxyphenol in the cytosol. 2-Octaprenylphenol hydroxylase, no gene assigned.
- 2-Octaprenyl-6-hydroxyphenol + S-Adenosyl-L-methionine -> H+ + 2-Octaprenyl-6-methoxyphenol + S-Adenosyl-L-homocysteine in the cytosol. 2-octaprenyl-6-hydroxyphenol methylase (EC 2.1.1.222), no gene assigned.
- 2-Octaprenyl-6-methoxyphenol + 0.5 O2 -> 2-Octaprenyl-6-methoxy-1,4-benzoquinol in the cytosol. 2-octaprenyl-6-methoxyphenol hydroxylase, no gene assigned.
- 2-Octaprenyl-6-methoxy-1,4-benzoquinol + S-Adenosyl-L-methionine -> H+ + 2-Octaprenyl-3-methyl-6-methoxy- 1,4-benzoquinol + S-Adenosyl-L-homocysteine in the cytosol. 2-Octaprenyl-6-methoxy-benzoquinol methylase (EC 2.1.1.201), no gene assigned.
- 2-Octaprenyl-3-methyl-6-methoxy- 1,4-benzoquinol + 0.5 O2 -> 2-Octaprenyl-3-methyl-5-hydroxy-6-methoxy-1,4-benzoquinol in the cytosol. 2-Octaprenyl-3-methyl-6-methoxy-1,4-benzoquinol hydroxylase, no gene assigned.
- 2-Octaprenyl-3-methyl-5-hydroxy-6-methoxy-1,4-benzoquinol + S-Adenosyl-L-methionine -> H+ + Ubiquinol-8 + S-Adenosyl-L-homocysteine in the cytosol. 3-Dimethylubiquinonol 3-methyltransferase (EC 2.1.1.64), no gene assigned.
- 2-Octaprenyl-3-methyl-6-methoxy- 1,4-benzoquinol + 2 ATP C10H12N5O13P3 + 3 H2O + NAD+ -> 2 ADP C10H12N5O10P2 + 3 H+ + 2-Octaprenyl-3-methyl-5-hydroxy-6-methoxy-1,4-benzoquinol + 2 Phosphate + NADH in the cytosol. 2-Octaprenyl-3-methyl-6-methoxy-1,4-benzoquinol hydroxylase (anaerobic), no gene assigned.
- 2-Octaprenyl-6-methoxyphenol + 2 ATP C10H12N5O13P3 + 3 H2O + NAD+ -> 2 ADP C10H12N5O10P2 + 3 H+ + 2-Octaprenyl-6-methoxy-1,4-benzoquinol + 2 Phosphate + NADH in the cytosol. 2-octaprenyl-6-methoxyphenol hydroxylase (anaerobic), no gene assigned.
- 2-Octaprenylphenol + 2 ATP C10H12N5O13P3 + 3 H2O + NAD+ -> 2 ADP C10H12N5O10P2 + 3 H+ + 2 Phosphate + 2-Octaprenyl-6-hydroxyphenol + NADH in the cytosol. 2-Octaprenylphenol hydroxylase (anaerobic), no gene assigned.
- ru5p-D -> H+ + 3,4-dihydroxy-2-butanone 4-phosphate + Formate in the cytosol. 3,4-Dihydroxy-2-butanone-4-phosphate synthase (EC 4.1.99.12), no gene assigned.
- 4-(1-D-Ribitylamino)-5-aminouracil + 3,4-dihydroxy-2-butanone 4-phosphate -> 6,7-Dimethyl-8-(1-D-ribityl)lumazine + 2 H2O + Phosphate in the cytosol. Riboflavin synthase (EC 2.5.1.78, 2.5.1.9), no gene assigned.
- 2 6,7-Dimethyl-8-(1-D-ribityl)lumazine -> 4-(1-D-Ribitylamino)-5-aminouracil + Riboflavin C17H20N4O6 in the cytosol. Riboflavin synthase (EC 2.5.1.9), no gene assigned.
- H+ + NADPH + Riboflavin C17H20N4O6 -> NADP+ + Reduced riboflavin in the cytosol. Flavin reductase (EC 1.5.1.30, 1.5.1.41), no gene assigned.
- H+ + NADH + Riboflavin C17H20N4O6 -> Reduced riboflavin + NAD+ in the cytosol. Flavin reductase (NAD) (EC 1.5.1.36, 1.5.1.41), no gene assigned.
- 2,3-dihydroxybenzoylserine + H2O -> 2,3-Dihydroxybenzoate + ser-L in the cytosol. 2,3-dihydroxybenzoylserine hydrolase, no gene assigned.
- 2,3-Dihydro-2,3-dihydroxybenzoate + NAD+ <-> H+ + 2,3-Dihydroxybenzoate + NADH in the cytosol. 2,3-dihydro-2,3-dihydroxybenzoate dehydrogenase (EC 1.3.1.28), no gene assigned.
- 2,3-Dihydroxybenzoate + ATP C10H12N5O13P3 + H+ -> Diphosphate + (2,3-Dihydroxybenzoyl)adenylate in the cytosol. 2,3-dihydroxybenzoate adenylate synthase (EC 2.7.7.58), no gene assigned.
- 3 (2,3-Dihydroxybenzoyl)adenylate + 3 L-seryl-AMP -> 9 H+ + Enterochelin + 6 AMP C10H12N5O7P in the cytosol. Enterochelin synthase, no gene assigned.
- ATP C10H12N5O13P3 + H+ + ser-L <-> L-seryl-AMP + Diphosphate in the cytosol. (L-seryl)adenylate synthase, no gene assigned.
- 1-hydroxy-2-methyl-2-(E)-butenyl 4-diphosphate + H+ + NADH -> Dimethylallyl diphosphate + H2O + NAD+ in the cytosol. 1-hydroxy-2-methyl-2-(E)-butenyl 4-diphosphate reductase (dmpp) (EC 1.17.1.2), no gene assigned.
- Dimethylallyl diphosphate + Isopentenyl diphosphate -> Diphosphate + Geranyl diphosphate in the cytosol. Dimethylallyltranstransferase (EC 2.5.1.1), no gene assigned.
- Geranyl diphosphate + Isopentenyl diphosphate -> Farnesyl diphosphate + Diphosphate in the cytosol. Geranyltranstransferase (EC 2.5.1.10), no gene assigned.
- Farnesyl diphosphate + H2O + Protoheme C34H30FeN4O4 -> Diphosphate + Heme O C49H56FeN4O5 in the cytosol. Heme O synthase (EC 2.5.1.-), no gene assigned.
- Farnesyl diphosphate + 5 Isopentenyl diphosphate -> All-trans-Octaprenyl diphosphate + 5 Diphosphate in the cytosol. Octaprenyl pyrophosphate synthase (EC 2.5.1.90), no gene assigned.
- 1,4-Dihydroxy-2-naphthoate + H+ + All-trans-Octaprenyl diphosphate -> CO2 + 2-Demethylmenaquinol 8 + Diphosphate in the cytosol. 1,4-dihydroxy-2-naphthoate octaprenyltransferase (EC 2.5.1.74), no gene assigned.
- 2-Demethylmenaquinol 8 + S-Adenosyl-L-methionine -> H+ + Menaquinol 8 + S-Adenosyl-L-homocysteine in the cytosol. S-adenosylmethione:2-demthylmenaquinole methyltransferase (menaquinone 8) (EC 2.1.1.163), no gene assigned.
- Farnesyl diphosphate + 8 Isopentenyl diphosphate -> Undecaprenyl diphosphate + 8 Diphosphate in the cytosol. Undecaprenyl diphosphate synthase (EC 2.5.1, 2.5.1.31, 2.5.1.), no gene assigned.
- Isopentenyl diphosphate <-> Dimethylallyl diphosphate in the cytosol. Isopentenyl-diphosphate D-isomerase (EC 5.3.3.2), no gene assigned.
- 2-Amino-4-hydroxy-6-(erythro-1,2,3-trihydroxypropyl)dihydropteridine triphosphate + H2O -> Dihydroneopterin monophosphate + H+ + Diphosphate in the cytosol. Dihydroneopterin triphosphate pyrophosphatase (EC 3.6.1.67), no gene assigned.
- Dihydroneopterin monophosphate + H2O -> Phosphate + Dihydroneopterin in the cytosol. Dihydroneopterin monophosphate dephosphorylase (EC 3.6.1, 3.6.1.-), no gene assigned.
- ATP C10H12N5O13P3 + 1-deoxy-D-xylulose -> ADP C10H12N5O10P2 + H+ + 1-deoxy-D-xylulose 5-phosphate in the cytosol. 1-Deoxy-D-xylulose kinase (EC 2.7.1), no gene assigned.
- ATP C10H12N5O13P3 + cys-L + 1-deoxy-D-xylulose 5-phosphate + tyr-L -> H+ + 4-Hydroxy-benzyl alcohol + AMP C10H12N5O7P + 4-Methyl-5-(2-phosphoethyl)-thiazole + CO2 + ala-L + H2O + Diphosphate in the cytosol. Thiazole phosphate synthesis, no gene assigned.
- FAD + H+ + NADH -> FADH2 + NAD+ in the cytosol. FAD reductase (EC 1.5.1.36, 1.5.1.37, 1.5.1.45), no gene assigned.
- FAD + H+ + NADPH -> NADP+ + FADH2 in the cytosol. FAD reductase (EC 1.5.1.30, 1.5.1.45), no gene assigned.
- FADH2 + 2 Iron (Fe3+) -> 2 H+ + 2 Fe2+ + FAD in the cytosol. Fe(III) reduction, no gene assigned.
- Fe2+ + Protoporphyrin -> 2 H+ + Protoheme C34H30FeN4O4 in the cytosol. Ferrochelatase (EC 4.99.1.1), no gene assigned.
- Fe2+ + Sirohydrochlorin -> 3 H+ + Siroheme C42H36FeN4O16 in the cytosol. Sirohydrochlorin ferrochelatase (EC 4.99.1.4), no gene assigned.
- ATP C10H12N5O13P3 + FMN C17H19N4O9P + H+ -> Diphosphate + FAD in the cytosol. FMN adenylyltransferase (EC 2.7.7.2), no gene assigned.
- FMN C17H19N4O9P + H+ + NADH -> Reduced FMN + NAD+ in the cytosol. FMN reductase (EC 1.5.1.-, 1.5.1.36, 1.5.1.39), no gene assigned.
- FMN C17H19N4O9P + H+ + NADPH -> NADP+ + Reduced FMN in the cytosol. FMN reductase (EC 1.5.1.-, 1.5.1.38, 1.5.1.39), no gene assigned.
- L-Glutamate 1-semialdehyde <-> 5-Amino-4-oxopentanoate in the cytosol. Glutamate-1-semialdehyde aminotransferase (EC 5.4.3.8), no gene assigned.
- 2 5-Amino-4-oxopentanoate -> H+ + 2 H2O + Porphobilinogen in the cytosol. Porphobilinogen synthase (EC 4.2.1.24), no gene assigned.
- H2O + 4 Porphobilinogen -> Hydroxymethylbilane + 4 Ammonium in the cytosol. Hydroxymethylbilane synthase (EC 2.5.1.61, 4.3.1.8), no gene assigned.
- Hydroxymethylbilane -> Uroporphyrinogen III + H2O in the cytosol. Uroporphyrinogen-III synthase (EC 4.2.1.75), no gene assigned.
- 2 S-Adenosyl-L-methionine + Uroporphyrinogen III -> H+ + Dihydrosirohydrochlorin + 2 S-Adenosyl-L-homocysteine in the cytosol. Uroporphyrinogen methyltransferase (EC 2.1.1.107), no gene assigned.
- Dihydrosirohydrochlorin + NAD+ -> H+ + Sirohydrochlorin + NADH in the cytosol. Sirohydrochlorin dehydrogenase (NAD) (EC 1.3.1.76), no gene assigned.
- 4 H+ + Uroporphyrinogen III -> Coproporphyrinogen III + 4 CO2 in the cytosol. Uroporphyrinogen decarboxylase (uroporphyrinogen III) (EC 4.1.1.37), no gene assigned.
- Coproporphyrinogen III + 2 H+ + O2 -> 2 CO2 + 2 H2O + Protoporphyrinogen IX in the cytosol. Coproporphyrinogen oxidase (O2 required) (EC 1.3.3.3), no gene assigned.
- 1.5 O2 + Protoporphyrinogen IX -> 3 H2O + Protoporphyrin in the cytosol. Protoporphyrinogen oxidase (aerobic) (EC 1.3.3.4), no gene assigned.
- 3 Fumarate + Protoporphyrinogen IX -> 3 Succinate + Protoporphyrin in the cytosol. Protoporphyrinogen oxidase (anaerobic) (EC 1.3.3.4), no gene assigned.
- 2 S-Adenosyl-L-methionine + Coproporphyrinogen III -> 2 CO2 + 2 dad-5 + Protoporphyrinogen IX + 2 met-L in the cytosol. Oxygen Independent coproporphyrinogen-III oxidase (EC 1.3.98.3, 1.3.99.22), no gene assigned.
- ATP C10H12N5O13P3 + GDP C10H12N5O11P2 -> Guanosine 3',5'-bis(diphosphate) + H+ + AMP C10H12N5O7P in the cytosol. GDP diphosphokinase (EC 2.7.6.5), no gene assigned.
- H2O + Guanosine 3',5'-bis(diphosphate) -> Diphosphate + GDP C10H12N5O11P2 in the cytosol. Guanosine-3',5'-bis(diphosphate) 3'-diphosphatase (EC 3.1.7.2), no gene assigned.
- Oxidized glutathione + H+ + NADPH <-> 2 Reduced glutathione + NADP+ in the cytosol. Glutathione oxidoreductase (EC 1.8.1.7), no gene assigned.
- Formaldehyde + Reduced glutathione <-> Hydroxymethylglutathione in the cytosol. Formaldehyde glutathione ligase (spontaneous) (EC 4.4.1.22), no gene assigned.
- Hydroxymethylglutathione + NAD+ <-> H+ + S-Formylglutathione + NADH in the cytosol. Formaldehyde dehydrogenase (EC 1.1.1, 1.1.1.284), no gene assigned.
- S-Formylglutathione + H2O -> Reduced glutathione + H+ + Formate in the cytosol. S-Formylglutathione hydralase (EC 3.1.2.12), no gene assigned.
- Reduced glutathione + H2O -> glu-L + Cys Gly C5H10N2O3S in the periplasm. Glutathione hydralase (periplasmic) (EC 3.4.19, 3.4.19.13), no gene assigned.
- ATP C10H12N5O13P3 + Gamma-L-Glutamyl-L-cysteine + Glycine -> Reduced glutathione + ADP C10H12N5O10P2 + H+ + Phosphate in the cytosol. Glutathione synthetase (EC 6.3.2.3), no gene assigned.
- GTP C10H12N5O14P3 + 3 H2O -> 2,5-Diamino-6-(ribosylamino)-4-(3H)-pyrimidinone 5'-phosphate + 2 H+ + Diphosphate + Formate in the cytosol. GTP cyclohydrolase II (25drapp) (EC 3.5.4.25), no gene assigned.
- 4-Methyl-5-(2-hydroxyethyl)-thiazole + ATP C10H12N5O13P3 -> ADP C10H12N5O10P2 + H+ + 4-Methyl-5-(2-phosphoethyl)-thiazole in the cytosol. Hydroxyethylthiazole kinase (EC 2.7.1.50), no gene assigned.
- 4-Amino-5-hydroxymethyl-2-methylpyrimidine + ATP C10H12N5O13P3 -> ADP C10H12N5O10P2 + H+ + 4-Amino-2-methyl-5-phosphomethylpyrimidine in the cytosol. Hydroxymethylpyrimidine kinase (ATP) (EC 2.7.1.49), no gene assigned.
- 6-hydroxymethyl dihydropterin + ATP C10H12N5O13P3 -> H+ + AMP C10H12N5O7P + 6-hydroxymethyl-dihydropterin pyrophosphate in the cytosol. 6-hydroxymethyl-dihydropterin pyrophosphokinase (EC 2.7.6.3), no gene assigned.
- H2O + Isochorismate -> Pyruvate + 2,3-Dihydro-2,3-dihydroxybenzoate in the cytosol. Isochorismatase (EC 3.3.2.1), no gene assigned.
- 1-hydroxy-2-methyl-2-(E)-butenyl 4-diphosphate + H+ + NADH -> H2O + Isopentenyl diphosphate + NAD+ in the cytosol. 1-hydroxy-2-methyl-2-(E)-butenyl 4-diphosphate reductase (ipdp) (EC 1.17.1.2), no gene assigned.
- 2-C-methyl-D-erythritol 4-phosphate + CTP C9H12N3O14P3 + H+ -> 4-(cytidine 5'-diphospho)-2-C-methyl-D-erythritol + Diphosphate in the cytosol. 2-C-methyl-D-erythritol 4-phosphate cytidylyltransferase (EC 2.7.7.60), no gene assigned.
- 4-(cytidine 5'-diphospho)-2-C-methyl-D-erythritol + ATP C10H12N5O13P3 -> ADP C10H12N5O10P2 + H+ + 2-phospho-4-(cytidine 5'-diphospho)-2-C-methyl-D-erythritol in the cytosol. 4-(cytidine 5'-diphospho)-2-C-methyl-D-erythritol kinase (EC 2.7.1.148), no gene assigned.
- 3-Methyl-2-oxobutanoate + H2O + 5,10-Methylenetetrahydrofolate -> 5,6,7,8-Tetrahydrofolate + 2-Dehydropantoate in the cytosol. 3-methyl-2-oxobutanoate hydroxymethyltransferase (EC 2.1.2.11), no gene assigned.
- 2-Dehydropantoate + H+ + NADPH -> NADP+ + (R)-Pantoate in the cytosol. 2-dehydropantoate 2-reductase (EC 1.1.1.169), no gene assigned.
- H2O + NAD+ -> NMN C11H14N2O8P + 2 H+ + AMP C10H12N5O7P in the cytosol. NAD diphosphatase (EC 3.6.1.22, 3.6.1.9), no gene assigned.
- ATP C10H12N5O13P3 + H+ + NMN C11H14N2O8P -> Diphosphate + NAD+ in the cytosol. Nicotinamide-nucleotide adenylyltransferase (EC 2.7.7.1, 2.7.7.18), no gene assigned.
- H2O + NMN C11H14N2O8P -> H+ + Alpha-D-Ribose 5-phosphate + Nicotinamide in the cytosol. NMN nucleosidase (EC 3.2.2.14), no gene assigned.
- H2O + Nicotinamide -> Nicotinate + Ammonium in the cytosol. Nicotinamidase (EC 3.5.1.19), no gene assigned.
- ATP C10H12N5O13P3 + NAD+ -> ADP C10H12N5O10P2 + NADP+ + H+ in the cytosol. NAD kinase (EC 2.7.1.23), no gene assigned.
- H2O + NAD+ -> H+ + Nicotinamide + ADPribose C15H21N5O14P2 in the cytosol. NAD nucleosidase (EC 3.2.2.5, 3.2.2.6, 3.5.1.-), no gene assigned.
- ATP C10H12N5O13P3 + Deamino-NAD+ + Ammonium -> H+ + Diphosphate + NAD+ + AMP C10H12N5O7P in the cytosol. NAD synthase (nh3) (EC 6.3.1.5, 6.3.5.1), no gene assigned.
- 4-Phospho-D-erythronate + NAD+ <-> 2-Oxo-3-hydroxy-4-phosphobutanoate + H+ + NADH in the cytosol. Erythronate 4-phosphate (4per) dehydrogenase (EC 1.1.1.290), no gene assigned.
- ATP C10H12N5O13P3 + H+ + Pantetheine 4'-phosphate -> Dephospho-CoA + Diphosphate in the cytosol. Pantetheine-phosphate adenylyltransferase (EC 2.7.7.3), no gene assigned.
- ATP C10H12N5O13P3 + Dephospho-CoA -> ADP C10H12N5O10P2 + H+ + CoA in the cytosol. Dephospho-CoA kinase (EC 2.7.1.24), no gene assigned.
- ATP C10H12N5O13P3 + Dephospho-CoA -> 2'-(5''-triphosphoribosyl)-3'-dephospho-CoA + Adenine in the cytosol. Triphosphoribosyl-dephospho-CoA synthase (EC 2.4.2.52), no gene assigned.
- ATP C10H12N5O13P3 + Pyridoxal -> ADP C10H12N5O10P2 + H+ + Pyridoxal 5'-phosphate in the cytosol. Pyridoxal kinase (EC 2.7.1.35), no gene assigned.
- Isochorismate + Succinate semialdehyde-thiamin diphosphate anion -> Pyruvate + Thiamine diphosphate + 2-Succinyl-6-hydroxy-2,4-cyclohexadiene-1-carboxylate in the cytosol. 2-succinyl-6-hydroxy-2,4-cyclohexadiene 1-carboxylate synthase, no gene assigned.
- 2-Succinyl-6-hydroxy-2,4-cyclohexadiene-1-carboxylate -> O-Succinylbenzoate + H2O in the cytosol. O-succinylbenzoate-CoA synthase (EC 4.2.1.113), no gene assigned.
- ATP C10H12N5O13P3 + CoA + O-Succinylbenzoate -> O-Succinylbenzoyl-CoA + Diphosphate + AMP C10H12N5O7P in the cytosol. O-succinylbenzoate-CoA ligase (EC 6.2.1.26), no gene assigned.
- O-Succinylbenzoyl-CoA -> 1,4-Dihydroxy-2-naphthoate + CoA in the cytosol. Naphthoate synthase (EC 4.1.3.36), no gene assigned.
- H2O + Thiamine diphosphate -> H+ + Thiamin monophosphate + Phosphate in the cytosol. Thiamin pyrophosphatase (EC 3.6.1, 3.6.1.-, 3.6.1.15), no gene assigned.
- ATP C10H12N5O13P3 + Thiamin monophosphate -> ADP C10H12N5O10P2 + Thiamine diphosphate in the cytosol. Thiamine-phosphate kinase (EC 2.7.4.16), no gene assigned.